Path2Models BMID000000142760: Nitrogen metabolism
Organism: Mycobacterium massiliense str. GO 06
13 reactions and 20 genes.
The model assigns no subsystems; reactions are grouped by the KEGG pathway of their KEGG reaction, so a group may be only a fragment of its pathway. Arrows are two-way because the pipeline did not curate directions.

1. L-Glutamate:ammonia ligase (ADP-forming) (MNXR32767_i), EC 6.3.1.2
   H(+) + L-glutamine zwitterion + ADP + phosphate ⇌ NH4(+) + ATP + L-glutamate  (intracellular)
   Genes: MYCMA_0997 or MYCMA_1004

2. L-Glutamate:NADP+ oxidoreductase (transaminating) (MNXR31609_i), EC 1.4.1.13
   H(+) + 2-oxoglutarate + L-glutamine zwitterion + NADPH ⇌ NADP(+) + 2 L-glutamate  (intracellular)
   Genes: MYCMA_0057 or MYCMA_0058 or MYCMA_1350 or MYCMA_0421 or MYCMA_0855 or MYCMA_2095 or MYCMA_1025

3. L-glutamate:NAD+ oxidoreductase (transaminating) (MNXR31608_i), EC 1.4.1.14
   H(+) + NADH(2-) + 2-oxoglutarate + L-glutamine zwitterion ⇌ NAD(+) + 2 L-glutamate  (intracellular)
   Genes: MYCMA_0057 or MYCMA_0058 or MYCMA_1350 or MYCMA_0421 or MYCMA_0855 or MYCMA_2095 or MYCMA_1025

4. L-glutamate:NAD+ oxidoreductase (deaminating) (MNXR32818_i), EC 1.4.1.2, 1.4.1.3, 1.4.1.4
   H2O + NAD(+) + L-glutamate ⇌ H(+) + NADH(2-) + NH4(+) + 2-oxoglutarate  (intracellular)
   Genes: MYCMA_0421 or MYCMA_0855 or MYCMA_2095 or MYCMA_0057 or MYCMA_0058 or MYCMA_1350

5. L-Glutamate:NADP+ oxidoreductase (deaminating) (MNXR33333_i), EC 1.4.1.13, 1.4.1.2, 1.4.1.3, 1.4.1.4
   H2O + NADP(+) + L-glutamate ⇌ H(+) + NH4(+) + 2-oxoglutarate + NADPH  (intracellular)
   Genes: MYCMA_2095 or MYCMA_0057 or MYCMA_0058 or MYCMA_0421 or MYCMA_0855 or MYCMA_1350

6. Formamide amidohydrolase (MNXR2273_i), EC 3.5.1.49
   formamide + H2O ⇌ NH4(+) + formate  (intracellular)
   Genes: MYCMA_0300

7. NIRBD-RXN.c (MNXR55793_i), EC 1.6.6.-, 1.7.1.4
   5 H(+) + 3 NADH(2-) + nitrite ⇌ NH4(+) + 2 H2O + 3 NAD(+)  (intracellular)
   Genes: MYCMA_1937

8. Nitrite reductase (NAD(P)H) (MNXR55794_i), EC 1.7.1.4
   5 H(+) + nitrite + 3 NADPH ⇌ NH4(+) + 2 H2O + 3 NADP(+)  (intracellular)
   Genes: MYCMA_1937

9. Ammonia:ferredoxin oxidoreductase (MNXR56716_i), EC 1.7.7.1
   7 H(+) + nitrite + 6 reduced ferredoxin ⇌ NH4(+) + 6 oxidized ferredoxin + 2 H2O  (intracellular)
   Genes: MYCMA_1937

10. ammonia:ferricytochrome-c oxidoreductase (MNXR16264_i), EC 1.7.2.2
   6 H(+) + nitrite + 6 ferrocytochrome c ⇌ NH4(+) + 2 H2O + 6 ferricytochrome c  (intracellular)
   Genes: MYCMA_1937

11. ethylnitronate:oxygen 2-oxidoreductase (nitrite-forming) (MNXR59104_i), EC 1.13.12.16
   H(+) + nitrite + H2O + flavin mononucleotide + acetaldehyde ⇌ FMNH2 + nitroethane + dioxygen  (intracellular)
   Genes: MYCMA_0093 or MYCMA_0897

12. carbonate hydro-lyase (carbon-dioxide-forming) (MNXR2856_i), EC 1.6.5.4, 4.2.1.1
   H(+) + bicarbonate ⇌ CO(2) + H2O  (intracellular)
   Genes: MYCMA_0279 or MYCMA_1442 or MYCMA_1700 or MYCMA_1759 or MYCMA_2300

13. Cyanate C-N-lyase (MNXR8787_i), EC 4.2.1.104
   H(+) + CO(2) + carbamate ⇌ H(+) + isocyanic acid + bicarbonate  (intracellular)
   Genes: MYCMA_0033 or MYCMA_0541

Genes: MYCMA_0057, MYCMA_0058, MYCMA_1350, MYCMA_0421, MYCMA_0855, MYCMA_2095, MYCMA_1025, MYCMA_0997, MYCMA_1004, MYCMA_0300, MYCMA_0093, MYCMA_0897, MYCMA_1937, MYCMA_0279, MYCMA_1442, MYCMA_1700, MYCMA_1759, MYCMA_2300, MYCMA_0033, MYCMA_0541